# De Novo Triacylglycerol Biosynthesis TG(22:1(13Z)/24:1(15Z)/18:3(6Z,9Z,12Z)) (SMP0023598, PW024473)

Organism: Homo sapiens
Category: Metabolic

## Description
A triglyceride (TG, triacylglycerol, TAG, or triacylglyceride) is an ester derived from glycerol and three fatty acids. Triglycerides are the main constituents of body fat in humans and other animals, as well as vegetable fat. They are also present in the blood to enable the bidirectional transference of adipose fat and blood glucose from the liver, and are a major component of human skin oils. (Wikipedia) De novo biosynthesis of triglycerides is also known as the phosphatidic acid pathway, and it is mainly associated with the liver and adipose tissue. All membrane-localized enzymes are coloured dark green in the image. First, dihydroxyacetone phosphate (or glycerone phosphate) from glycolysis is used by the cytosolic enzyme glycerol-3-phosphate dehydrogenase [NAD(+)] to synthesize sn-glycerol 3-phosphate. Second, the mitochondrial outer membrane enzyme glycerol-3-phosphate acyltransferase esterifies an acyl-group to the sn-1 position of sn-glycerol 3-phosphate to form 1-acyl-sn-glycerol 3-phosphate (lysophosphatidic acid or LPA). The next three steps are localized to the endoplasmic reticulum membrane. The enzyme 1-acyl-sn-glycerol-3-phosphate acyltransferase converts LPA into phosphatidic acid (1,2-diacyl-sn-glycerol 3-phosphate) by esterifying an acyl-group to the sn-2 position of the glycerol backbone. Next, magnesium-dependent phosphatidate phosphatase catalyzes the conversion of phosphatidic acid into diacylglycerol. Last, the enzyme diacylglycerol O-acyltransferase synthesizes triacylglycerol from diacylglycerol and a fatty acyl-CoA.

## Proteins
Glycerol-3-phosphate acyltransferase 1, mitochondrial (GPAM, Q9HCL2); Glycerol-3-phosphate dehydrogenase [NAD(+)], cytoplasmic (GPD1, P21695); 1-acyl-sn-glycerol-3-phosphate acyltransferase alpha (AGPAT1, Q99943); Diacylglycerol O-acyltransferase 1 (DGAT1, O75907); Phosphatidate phosphatase LPIN1 (LPIN1, Q14693)

## Metabolites
Coenzyme A; DG(22:1(13Z)/24:1(15Z)/0:0); Dihydroxyacetone phosphate; Erucoyl-CoA; Glycerol 3-phosphate; Hydrogen Ion; LPA(22:1(13Z)/0:0); NAD; NADH; Nervonoyl-CoA; PA(22:1(13Z)/24:1(15Z)); Phosphate; TG(22:1(13Z)/24:1(15Z)/18:3(6Z,9Z,12Z)); Water; gamma-Linolenoyl-CoA

## Reactions and transport
1. NADH + Dihydroxyacetone phosphate + Hydrogen Ion => NAD + Glycerol 3-phosphate; catalyst: Glycerol-3-phosphate dehydrogenase [NAD(+)], cytoplasmic (GPD1)
2. Glycerol 3-phosphate + Erucoyl-CoA => Coenzyme A + LPA(22:1(13Z)/0:0); catalyst: Glycerol-3-phosphate acyltransferase 1, mitochondrial (GPAM)
3. LPA(22:1(13Z)/0:0) + Nervonoyl-CoA => Coenzyme A + PA(22:1(13Z)/24:1(15Z)); catalyst: 1-acyl-sn-glycerol-3-phosphate acyltransferase alpha (AGPAT1)
4. Water + PA(22:1(13Z)/24:1(15Z)) => DG(22:1(13Z)/24:1(15Z)/0:0) + Phosphate; catalyst: Phosphatidate phosphatase LPIN1 (LPIN1)
5. DG(22:1(13Z)/24:1(15Z)/0:0) + gamma-Linolenoyl-CoA => Coenzyme A + TG(22:1(13Z)/24:1(15Z)/18:3(6Z,9Z,12Z)); catalyst: Diacylglycerol O-acyltransferase 1 (DGAT1)

## Linked pathways
Glycolysis via Dihydroxyacetone phosphate

## References
PMID 18238778, PMID 21873652, PMID 16214399, PMID 8944226, PMID 24549054, PMID 7772607, PMID 14702039, PMID 17974005